EX_glc__D_e10.0-EX_glu__L_e8.33Context_Model (extrevaro/e-merlin): Transport, Inner Membrane (part 1 of 2)
Organism: Escherichia coli str. K-12 substr. MG1655
187 reactions and 133 genes.
The model file names no subsystems; reactions are grouped by the subsystem or pathway that their identifiers have in BiGG, VMH, KEGG or MetaCyc, so a group may be only a fragment of its pathway.

reaction | equation | compartment | EC | gene rule | PMID
2AGPA120tipp: 2-Acyl-sn-glycero-3-phosphatidate (n-C12:0) transporter via facilitated diffusion (periplasm) | 2-dodecanoyl-sn-glycerol 3-phosphate [periplasm] => 2-dodecanoyl-sn-glycerol 3-phosphate [cytosol] | several | - | lplT | -
2AGPA140tipp: 2-Acyl-sn-glycero-3-phosphatidate (n-C14:0) transporter via facilitated diffusion (periplasm) | 2-tetradecanoyl-sn-glycerol 3-phosphate [periplasm] => 2-tetradecanoyl-sn-glycerol 3-phosphate [cytosol] | several | - | lplT | -
2AGPA141tipp: 2-Acyl-sn-glycero-3-phosphatidate (n-C14:1) transporter via facilitated diffusion (periplasm) | 2-tetradec-7-enoyl-sn-glycerol 3-phosphate [periplasm] => 2-tetradec-7-enoyl-sn-glycerol 3-phosphate [cytosol] | several | - | lplT | -
2AGPA160tipp: 2-Acyl-sn-glycero-3-phosphatidate (n-C16:0) transporter via facilitated diffusion (periplasm) | 2-hexadecanoyl-sn-glycerol 3-phosphate [periplasm] => 2-hexadecanoyl-sn-glycerol 3-phosphate [cytosol] | several | - | lplT | -
2AGPA161tipp: 2-Acyl-sn-glycero-3-phosphatidate (n-C16:1) transporter via facilitated diffusion (periplasm) | 2-hexadec-9-enoyl-sn-glycerol 3-phosphate [periplasm] => 2-hexadec-9-enoyl-sn-glycerol 3-phosphate [cytosol] | several | - | lplT | -
2AGPA180tipp: 2-Acyl-sn-glycero-3-phosphatidate (n-C18:0) transporter via facilitated diffusion (periplasm) | 2-octadecanoyl-sn-glycerol 3-phosphate [periplasm] => 2-octadecanoyl-sn-glycerol 3-phosphate [cytosol] | several | - | lplT | -
2AGPA181tipp: 2-Acyl-sn-glycero-3-phosphatidate (n-C18:1) transporter via facilitated diffusion (periplasm) | 2-octadec-11-enoyl-sn-glycerol 3-phosphate [periplasm] => 2-octadec-11-enoyl-sn-glycerol 3-phosphate [cytosol] | several | - | lplT | -
2AGPE120tipp: 2-Acyl-sn-glycero-3-phosphoethanolamine (n-C12:0) transporter via facilitated diffusion (periplasm) | 2-Acyl-sn-glycero-3-phosphoethanolamine (n-C12:0) [periplasm] => 2-Acyl-sn-glycero-3-phosphoethanolamine (n-C12:0) [cytosol] | several | - | lplT | -
2AGPE140tipp: 2-Acyl-sn-glycero-3-phosphoethanolamine (n-C14:0) transporter via facilitated diffusion (periplasm) | 2-Acyl-sn-glycero-3-phosphoethanolamine (n-C14:0) [periplasm] => 2-Acyl-sn-glycero-3-phosphoethanolamine (n-C14:0) [cytosol] | several | - | lplT | -
2AGPE141tipp: 2-Acyl-sn-glycero-3-phosphoethanolamine (n-C14:1) transporter via facilitated diffusion (periplasm) | 2-Acyl-sn-glycero-3-phosphoethanolamine (n-C14:1) [periplasm] => 2-Acyl-sn-glycero-3-phosphoethanolamine (n-C14:1) [cytosol] | several | - | lplT | -
2AGPE160tipp: 2-Acyl-sn-glycero-3-phosphoethanolamine (n-C16:0) transporter via facilitated diffusion (periplasm) | 2-Acyl-sn-glycero-3-phosphoethanolamine (n-C16:0) [periplasm] => 2-Acyl-sn-glycero-3-phosphoethanolamine (n-C16:0) [cytosol] | several | - | lplT | -
2AGPE161tipp: 2-Acyl-sn-glycero-3-phosphoethanolamine (n-C16:1) transporter via facilitated diffusion (periplasm) | 2-Acyl-sn-glycero-3-phosphoethanolamine (n-C16:1) [periplasm] => 2-Acyl-sn-glycero-3-phosphoethanolamine (n-C16:1) [cytosol] | several | - | lplT | -
2AGPE180tipp: 2-Acyl-sn-glycero-3-phosphoethanolamine (n-C18:0) transporter via facilitated diffusion (periplasm) | 2-Acyl-sn-glycero-3-phosphoethanolamine (n-C18:0) [periplasm] => 2-Acyl-sn-glycero-3-phosphoethanolamine (n-C18:0) [cytosol] | several | - | lplT | -
2AGPE181tipp: 2-Acyl-sn-glycero-3-phosphoethanolamine (n-C18:1) transporter via facilitated diffusion (periplasm) | 2-Acyl-sn-glycero-3-phosphoethanolamine (n-C18:1) [periplasm] => 2-Acyl-sn-glycero-3-phosphoethanolamine (n-C18:1) [cytosol] | several | - | lplT | -
2AGPG120tipp: 2-Acyl-sn-glycero-3-phosphoglycerol (n-C12:0) transporter via facilitated diffusion (periplasm) | 2-Acyl-sn-glycero-3-phosphoglycerol (n-C12:0) [periplasm] => 2-Acyl-sn-glycero-3-phosphoglycerol (n-C12:0) [cytosol] | several | - | lplT | -
2AGPG140tipp: 2-Acyl-sn-glycero-3-phosphoglycerol (n-C14:0) transporter via facilitated diffusion (periplasm) | 2-Acyl-sn-glycero-3-phosphoglycerol (n-C14:0) [periplasm] => 2-Acyl-sn-glycero-3-phosphoglycerol (n-C14:0) [cytosol] | several | - | lplT | -
2AGPG141tipp: 2-Acyl-sn-glycero-3-phosphoglycerol (n-C14:1) transporter via facilitated diffusion (periplasm) | 2-Acyl-sn-glycero-3-phosphoglycerol (n-C14:1) [periplasm] => 2-Acyl-sn-glycero-3-phosphoglycerol (n-C14:1) [cytosol] | several | - | lplT | -
2AGPG160tipp: 2-Acyl-sn-glycero-3-phosphoglycerol (n-C16:0) transporter via facilitated diffusion (periplasm) | 2-Acyl-sn-glycero-3-phosphoglycerol (n-C16:0) [periplasm] => 2-Acyl-sn-glycero-3-phosphoglycerol (n-C16:0) [cytosol] | several | - | lplT | -
2AGPG161tipp: 2-Acyl-sn-glycero-3-phosphoglycerol (n-C16:1) transporter via facilitated diffusion (periplasm) | 2-Acyl-sn-glycero-3-phosphoglycerol (n-C16:1) [periplasm] => 2-Acyl-sn-glycero-3-phosphoglycerol (n-C16:1) [cytosol] | several | - | lplT | -
2AGPG180tipp: 2-Acyl-sn-glycero-3-phosphoglycerol (n-C18:0) transporter via facilitated diffusion (periplasm) | 2-Acyl-sn-glycero-3-phosphoglycerol (n-C18:0) [periplasm] => 2-Acyl-sn-glycero-3-phosphoglycerol (n-C18:0) [cytosol] | several | - | lplT | -
2AGPG181tipp: 2-Acyl-sn-glycero-3-phosphoglycerol (n-C18:1) transporter via facilitated diffusion (periplasm) | 2-Acyl-sn-glycero-3-phosphoglycerol (n-C18:1) [periplasm] => 2-Acyl-sn-glycero-3-phosphoglycerol (n-C18:1) [cytosol] | several | - | lplT | -
5MTRtpp: 5-Methylthio-D-ribose transport via proton symport (periplasm) | 5-Methylthio-D-ribose [cytosol] + H+ [cytosol] => 5-Methylthio-D-ribose [periplasm] + H+ [periplasm] | several | - | - | -
ACACt2pp: Acetoacetate transport via proton symport  (periplasm) | Acetoacetate [periplasm] + H+ [periplasm] <=> Acetoacetate [cytosol] + H+ [cytosol] | several | - | atoE | -
ACNAMt2pp: N-acetylneuraminate proton symport (periplasm) | N-Acetylneuraminate [periplasm] + H+ [periplasm] => N-Acetylneuraminate [cytosol] + H+ [cytosol] | several | - | nanT | -
ACt2rpp: Acetate reversible transport via proton symport (periplasm) | Acetate [periplasm] + H+ [periplasm] <=> Acetate [cytosol] + H+ [cytosol] | several | - | - | -
ACt4pp: Na+/Acetate symport (periplasm) | Acetate [periplasm] + Sodium [periplasm] => Acetate [cytosol] + Sodium [cytosol] | several | - | actP | -
AKGt2rpp: 2-oxoglutarate reversible transport via symport (periplasm) | 2-Oxoglutarate [periplasm] + H+ [periplasm] <=> 2-Oxoglutarate [cytosol] + H+ [cytosol] | several | - | kgtP | -
ALAALAabcpp: D-alanyl-D-alanine (DalaDala) transport via ABC system (periplasm) | D-Alanyl-D-alanine [periplasm] + ATP C10H12N5O13P3 [cytosol] + H2O [cytosol] => ADP C10H12N5O10P2 [cytosol] + D-Alanyl-D-alanine [cytosol] + H+ [cytosol] + Phosphate [cytosol] | several | - | (ddpF and ddpD and ddpC and ddpB and ddpA) or (dppF and dppD and dppC and dppB and dppA) | -
ADEt2rpp: Adenine transport via proton symport (reversible) (periplasm) | Adenine [periplasm] + H+ [periplasm] <=> Adenine [cytosol] + H+ [cytosol] | several | - | xanP or adeP | -
ADNt2pp_copy1: Adenosine transport in via proton symport (periplasm) | Adenosine [periplasm] + H+ [periplasm] => Adenosine [cytosol] + H+ [cytosol] | several | - | nupC or nupG | -
ADNt2pp_copy2: Adenosine transport in via proton symport (periplasm) | Adenosine [periplasm] + H+ [periplasm] <=> Adenosine [cytosol] + H+ [cytosol] | several | - | xapB | -
ALAt4pp: L-alanine transport in via sodium symport (periplasm) | L-Alanine [periplasm] + Sodium [periplasm] => L-Alanine [cytosol] + Sodium [cytosol] | several | - | yaaJ | -
ASNt2rpp: L-asparagine reversible transport via proton symport (periplasm) | L-Asparagine [periplasm] + H+ [periplasm] <=> L-Asparagine [cytosol] + H+ [cytosol] | several | - | ansP | -
ASO3t8pp: Arsenite efflux via ATP hydrolysis (periplasm) | Arsenite [cytosol] + ATP C10H12N5O13P3 [cytosol] + H2O [cytosol] => ADP C10H12N5O10P2 [cytosol] + Arsenite [periplasm] + H+ [cytosol] + Phosphate [cytosol] | several | 3.6.3.16 | arsB | -
ASPt2_3pp: L-asparate transport via proton symport (3 H) (periplasm) | L-Aspartate [periplasm] + 3 H+ [periplasm] => L-Aspartate [cytosol] + 3 H+ [cytosol] | several | - | dcuB or dcuA | -
ASPt2pp_copy1: L-aspartate transport in via proton symport (periplasm) | L-Aspartate [periplasm] + H+ [periplasm] => L-Aspartate [cytosol] + H+ [cytosol] | several | - | gltP | -
CBL1abcpp: Cob(1)alamin transport via ABC system (periplasm) | ATP C10H12N5O13P3 [cytosol] + Cob(I)alamin [periplasm] + H2O [cytosol] => ADP C10H12N5O10P2 [cytosol] + Cob(I)alamin [cytosol] + H+ [cytosol] + Phosphate [cytosol] | several | 3.6.3.33 | btuF and btuD and btuC | -
CGLYabcpp: L-Cysteinylglycine (Cys-Gly) transport via ABC system (periplasm) | ATP C10H12N5O13P3 [cytosol] + Cys Gly C5H10N2O3S [periplasm] + H2O [cytosol] => ADP C10H12N5O10P2 [cytosol] + Cys Gly C5H10N2O3S [cytosol] + H+ [cytosol] + Phosphate [cytosol] | several | - | dppF and dppD and dppC and dppB and dppA | -
CHLt2pp: Choline transport via proton symport (periplasm) | Choline C5H14NO [periplasm] + H+ [periplasm] => Choline C5H14NO [cytosol] + H+ [cytosol] | several | - | betT or yeaV | -
BUTt2rpp: Butyrate transport via proton symport, reversible (periplasm) | Butyrate (n-C4:0) [periplasm] + H+ [periplasm] <=> Butyrate (n-C4:0) [cytosol] + H+ [cytosol] | several | - | atoE | -
CADVtpp: Lysine/Cadaverine antiporter (periplasm) | 1,5-Diaminopentane [cytosol] + H+ [periplasm] + L-Lysine [periplasm] => 1,5-Diaminopentane [periplasm] + H+ [cytosol] + L-Lysine [cytosol] | several | - | cadB | -
CO2tpp: CO2 transporter via diffusion (periplasm) | CO2 [periplasm] <=> CO2 [cytosol] | several | - | none (spontaneous) | -
CYNTt2pp: Cyanate transport via proton symport (periplasm) | Cyanate [periplasm] + H+ [periplasm] => Cyanate [cytosol] + H+ [cytosol] | several | - | cynX | -
CYSabc2pp: L-cysteine export via ABC system (cytoplasm to periplasm) | ATP C10H12N5O13P3 [cytosol] + L-Cysteine [cytosol] + H2O [cytosol] => ADP C10H12N5O10P2 [cytosol] + L-Cysteine [periplasm] + H+ [cytosol] + Phosphate [cytosol] | several | 3.6.3.21 | cydC and cydD | -
CRNabcpp: L-carnitine transport via ABC system (periplasm) | ATP C10H12N5O13P3 [cytosol] + L-Carnitine [periplasm] + H2O [cytosol] => ADP C10H12N5O10P2 [cytosol] + L-Carnitine [cytosol] + H+ [cytosol] + Phosphate [cytosol] | several | - | proV and proW and proX | -
CRNt2rpp: L-carnitine outward transport (H+ antiport) | L-Carnitine [periplasm] + H+ [periplasm] <=> L-Carnitine [cytosol] + H+ [cytosol] | several | - | proP | -
CRNt7pp: Carnitine/butyrobetaine antiporter (periplasm) | L-Carnitine [periplasm] + Gamma-butyrobetaine [cytosol] => L-Carnitine [cytosol] + Gamma-butyrobetaine [periplasm] | several | - | caiT | -
CYTDt2pp_copy1: Cytidine transport in via proton symport (periplasm) | Cytidine [periplasm] + H+ [periplasm] => Cytidine [cytosol] + H+ [cytosol] | several | - | nupC or nupG | -
CYTDt2pp_copy2: Cytidine transport in via proton symport (periplasm) | Cytidine [periplasm] + H+ [periplasm] <=> Cytidine [cytosol] + H+ [cytosol] | several | - | xapB | -
CSNt2pp: Cytosine transport in via proton symport (periplasm) | Cytosine [periplasm] + H+ [periplasm] => Cytosine [cytosol] + H+ [cytosol] | several | - | codB | -
CTBTabcpp: Crotonobetaine transport via ABC system (periplasm) | ATP C10H12N5O13P3 [cytosol] + Crotonobetaine [periplasm] + H2O [cytosol] => ADP C10H12N5O10P2 [cytosol] + Crotonobetaine [cytosol] + H+ [cytosol] + Phosphate [cytosol] | several | - | proV and proW and proX | -
CTBTt2rpp: Cronobetaine outward transport (H+ antiport) | Crotonobetaine [periplasm] + H+ [periplasm] <=> Crotonobetaine [cytosol] + H+ [cytosol] | several | - | proP | -
D_LACt2pp: D-lactate transport via proton symport (periplasm) | H+ [periplasm] + D-Lactate [periplasm] <=> H+ [cytosol] + D-Lactate [cytosol] | several | - | glcA or lldP | -
DADNt2pp: Deoxyadenosine transport in via proton symport (periplasm) | Deoxyadenosine [periplasm] + H+ [periplasm] => Deoxyadenosine [cytosol] + H+ [cytosol] | several | - | nupC or nupG | -
DALAt2pp: D-alanine transport in via proton symport (periplasm) | D-Alanine [periplasm] + H+ [periplasm] => D-Alanine [cytosol] + H+ [cytosol] | several | - | cycA | -
DCYTt2pp: Deoxycytidine transport in via proton symport (periplasm) | Deoxycytidine [periplasm] + H+ [periplasm] => Deoxycytidine [cytosol] + H+ [cytosol] | several | - | nupC or nupG | -
DDGLCNt2rpp: 2-dehydro-3-deoxy-D-gluconate transport via proton symport, reversible (periplasm) | 2-Dehydro-3-deoxy-D-gluconate [periplasm] + H+ [periplasm] <=> 2-Dehydro-3-deoxy-D-gluconate [cytosol] + H+ [cytosol] | several | - | kdgT | -
DGSNt2pp: Deoxyguanosine transport in via proton symport (periplasm) | Deoxyguanosine [periplasm] + H+ [periplasm] => Deoxyguanosine [cytosol] + H+ [cytosol] | several | - | nupG | -
ARBt3ipp: L-arabinose transport via proton antiport (periplasm) | L-Arabinose [cytosol] + H+ [periplasm] => L-Arabinose [periplasm] + H+ [cytosol] | several | - | ydeA | -
ARGAGMt7pp: Arginine/agmatine antiport (periplasm) | Agmatine [cytosol] + L-Arginine [periplasm] <=> Agmatine [periplasm] + L-Arginine [cytosol] | several | - | adiC | -
ARGORNt7pp: Arginine/ornithine antiporter (periplasm) | L-Arginine [periplasm] + Ornithine [cytosol] <=> L-Arginine [cytosol] + Ornithine [periplasm] | several | - | ydgI | -
PTRCORNt7pp: Putrescine/ornithine antiporter (periplasm) | Ornithine [cytosol] + Putrescine [periplasm] <=> Ornithine [periplasm] + Putrescine [cytosol] | several | - | potE | -
DINSt2pp: Deoxyinosine transport in via proton symport (periplasm) | Deoxyinosine [periplasm] + H+ [periplasm] => Deoxyinosine [cytosol] + H+ [cytosol] | several | - | nupG | -
DURIt2pp: Deoxyuridine transport in via proton symport (periplasm) | Deoxyuridine [periplasm] + H+ [periplasm] => Deoxyuridine [cytosol] + H+ [cytosol] | several | - | nupC or nupG | -
FRUURt2rpp: D-fructuronate transport via proton symport, reversible (periplasm) | D-Fructuronate [periplasm] + H+ [periplasm] <=> D-Fructuronate [cytosol] + H+ [cytosol] | several | - | gntP | -
FUMt2_3pp: Fumarate transport via proton symport (3 H) (periplasm) | Fumarate [periplasm] + 3 H+ [periplasm] => Fumarate [cytosol] + 3 H+ [cytosol] | several | - | dcuC or dcuB or dcuA | -
G3PCabcpp: Sn-glycerol-3-phosphocholine transport via ABC system (periplasm) | ATP C10H12N5O13P3 [cytosol] + Sn-Glycero-3-phosphocholine [periplasm] + H2O [cytosol] => ADP C10H12N5O10P2 [cytosol] + Sn-Glycero-3-phosphocholine [cytosol] + H+ [cytosol] + Phosphate [cytosol] | several | - | ugpC and ugpE and ugpA and ugpB | -
G3PEabcpp: Sn-glycerol-3-phosphoethanolamine transport via ABC system (periplasm) | ATP C10H12N5O13P3 [cytosol] + Sn-Glycero-3-phosphoethanolamine [periplasm] + H2O [cytosol] => ADP C10H12N5O10P2 [cytosol] + Sn-Glycero-3-phosphoethanolamine [cytosol] + H+ [cytosol] + Phosphate [cytosol] | several | - | ugpC and ugpE and ugpA and ugpB | -
G3PGabcpp: Sn-glycerol-3-phosphoglycerol transport via ABC system (periplasm) | ATP C10H12N5O13P3 [cytosol] + Glycerophosphoglycerol [periplasm] + H2O [cytosol] => ADP C10H12N5O10P2 [cytosol] + Glycerophosphoglycerol [cytosol] + H+ [cytosol] + Phosphate [cytosol] | several | - | ugpC and ugpE and ugpA and ugpB | -
G3PIabcpp: Sn-glycerol-3-phosphoethanolamine transport via ABC system (periplasm) | ATP C10H12N5O13P3 [cytosol] + Sn-Glycero-3-phospho-1-inositol [periplasm] + H2O [cytosol] => ADP C10H12N5O10P2 [cytosol] + Sn-Glycero-3-phospho-1-inositol [cytosol] + H+ [cytosol] + Phosphate [cytosol] | several | - | ugpC and ugpE and ugpA and ugpB | -
G3PSabcpp: Sn-glycerol-3-phosphoserine transport via ABC system (periplasm) | ATP C10H12N5O13P3 [cytosol] + Glycerophosphoserine [periplasm] + H2O [cytosol] => ADP C10H12N5O10P2 [cytosol] + Glycerophosphoserine [cytosol] + H+ [cytosol] + Phosphate [cytosol] | several | - | ugpC and ugpE and ugpA and ugpB | -
GLCNt2rpp: D-gluconate transport via proton symport, reversible (periplasm) | D-Gluconate [periplasm] + H+ [periplasm] <=> D-Gluconate [cytosol] + H+ [cytosol] | several | - | gntT or idnT or gntP or gntU | -
GALCTNLt2pp: L-galactonate transport via proton symport (periplasm) | L-Galactonate [periplasm] + H+ [periplasm] => L-Galactonate [cytosol] + H+ [cytosol] | several | - | lgoT | -
GALCTt2rpp: D-galactarte transport via proton symport, reversible (periplasm) | D-Galactarate [periplasm] + H+ [periplasm] <=> D-Galactarate [cytosol] + H+ [cytosol] | several | - | gudP or garP | -
GLCRt2rpp: D-glucarate transport via proton symport, reversible (periplasm) | D-Glucarate [periplasm] + H+ [periplasm] <=> D-Glucarate [cytosol] + H+ [cytosol] | several | - | gudP or garP | -
GLCURt2rpp: D-glucuronate transport via proton symport, reversible (periplasm) | D-Glucuronate [periplasm] + H+ [periplasm] <=> D-Glucuronate [cytosol] + H+ [cytosol] | several | - | exuT or kdgT | -
GALURt2rpp: D-galacturonate transport via proton symport, reversible (periplasm) | D-Galacturonate [periplasm] + H+ [periplasm] <=> D-Galacturonate [cytosol] + H+ [cytosol] | several | - | exuT | -
GLCptspp: D-glucose transport via PEP:Pyr PTS (periplasm) | D-Glucose [periplasm] + Phosphoenolpyruvate [cytosol] => D-Glucose 6-phosphate [cytosol] + Pyruvate [cytosol] | several | - | (ptsG and ptsH and ptsI and crr) or (malX and ptsH and ptsI and crr) or (manX and manY and manZ and ptsH and ptsI) | -
GLCt2pp: D-glucose transport in via proton symport (periplasm) | D-Glucose [periplasm] + H+ [periplasm] => D-Glucose [cytosol] + H+ [cytosol] | several | - | galP | -
GALt2pp: D-galactose transport in via proton symport (periplasm) | D-Galactose [periplasm] + H+ [periplasm] => D-Galactose [cytosol] + H+ [cytosol] | several | - | galP | -
GLUt2rpp: L-glutamate transport via proton symport, reversible (periplasm) | L-Glutamate [periplasm] + H+ [periplasm] <=> L-Glutamate [cytosol] + H+ [cytosol] | several | - | gltP | -
GLUABUTt7pp: 4-aminobutyrate/glutamate antiport (periplasm) | 4-Aminobutanoate [cytosol] + L-Glutamate [periplasm] <=> 4-Aminobutanoate [periplasm] + L-Glutamate [cytosol] | several | - | gadC | -
ABUTt2pp: 4-aminobutyrate transport in via proton symport (periplasm) | 4-Aminobutanoate [periplasm] + H+ [periplasm] => 4-Aminobutanoate [cytosol] + H+ [cytosol] | several | - | gabP | -
GLUt4pp: Na+/glutamate symport (periplasm) | L-Glutamate [periplasm] + Sodium [periplasm] => L-Glutamate [cytosol] + Sodium [cytosol] | several | - | gltS | -
GLYALDtpp: Glyceraldehyde facilitated diffusion (periplasm) | D-Glyceraldehyde [periplasm] <=> D-Glyceraldehyde [cytosol] | several | - | glpF | -
GLYBt2pp: Glycine betaine transport via proton symport (periplasm) | Glycine betaine [periplasm] + H+ [periplasm] => Glycine betaine [cytosol] + H+ [cytosol] | several | - | yeaV or proP | -
GLYC2Pabcpp: Sn-Glycerol 2-phosphate transport via ABC system (periplasm) | ATP C10H12N5O13P3 [cytosol] + Glycerol 2-phosphate [periplasm] + H2O [cytosol] => ADP C10H12N5O10P2 [cytosol] + Glycerol 2-phosphate [cytosol] + H+ [cytosol] + Phosphate [cytosol] | several | - | ugpC and ugpE and ugpA and ugpB | -
GLYC3Pabcpp: Sn-Glycerol 3-phosphate transport via ABC system (periplasm) | ATP C10H12N5O13P3 [cytosol] + Glycerol 3-phosphate [periplasm] + H2O [cytosol] => ADP C10H12N5O10P2 [cytosol] + Glycerol 3-phosphate [cytosol] + H+ [cytosol] + Phosphate [cytosol] | several | 3.6.3.20 | ugpC and ugpE and ugpA and ugpB | -
GLYCAt2rpp: D-glycerate transport via proton symport, reversible (periplasm) | (R)-Glycerate [periplasm] + H+ [periplasm] <=> (R)-Glycerate [cytosol] + H+ [cytosol] | several | - | gudP or garP | -
GUAt2pp: Guanine transport in via proton symport (periplasm) | Guanine [periplasm] + H+ [periplasm] => Guanine [cytosol] + H+ [cytosol] | several | - | xanP | -
H2Otpp: H2O transport via diffusion (periplasm) | H2O [periplasm] <=> H2O [cytosol] | several | - | aqpZ (can also be spontaneous) | -
GLYCLTt2rpp: Glycolate transport via proton symport, reversible (periplasm) | Glycolate C2H3O3 [periplasm] + H+ [periplasm] <=> Glycolate C2H3O3 [cytosol] + H+ [cytosol] | several | - | glcA or lldP | -
GLYCLTt4pp: Glycolate transport via sodium symport (periplasm) | Glycolate C2H3O3 [periplasm] + Sodium [periplasm] => Glycolate C2H3O3 [cytosol] + Sodium [cytosol] | several | - | actP | -
GLYCtpp: Glycerol transport via channel (periplasm) | Glycerol [cytosol] <=> Glycerol [periplasm] | several | - | glpF (can also be spontaneous) | -
GLYt2pp_copy1: Glycine transport in via proton symport (periplasm) | Glycine [periplasm] + H+ [periplasm] => Glycine [cytosol] + H+ [cytosol] | several | - | yeaV or cycA | -
GLYt4pp: Glycine transport in via sodium symport (periplasm) | Glycine [periplasm] + Sodium [periplasm] => Glycine [cytosol] + Sodium [cytosol] | several | - | yaaJ | -
HEXt2rpp: Hexanoate transport via proton symport, reversible (periplasm) | H+ [periplasm] + Hexanoate (n-C6:0) [periplasm] <=> H+ [cytosol] + Hexanoate (n-C6:0) [cytosol] | several | - | atoE | -
HISt2rpp: L-histidine reversible transport via proton symport (periplasm) | H+ [periplasm] + L-Histidine [periplasm] <=> H+ [cytosol] + L-Histidine [cytosol] | several | - | aroP | -
HOMt2pp: L-homoserineserine efflux via proton symport | H+ [periplasm] + L-Homoserine [cytosol] => H+ [cytosol] + L-Homoserine [periplasm] | several | - | rhtA or rhtB | -
GSNt2pp: Guanosine transport in via proton symport (periplasm) | Guanosine [periplasm] + H+ [periplasm] => Guanosine [cytosol] + H+ [cytosol] | several | - | nupG | -
K2L4Aabcpp: KDO(2)-lipid IV A transport via ABC system (periplasm) | ATP C10H12N5O13P3 [cytosol] + H2O [cytosol] + KDO(2)-lipid IV(A) [cytosol] => ADP C10H12N5O10P2 [cytosol] + H+ [cytosol] + KDO(2)-lipid IV(A) [periplasm] + Phosphate [cytosol] | several | - | msbA | -